One subsystem of filtered-Reactions.tbl (DriesClose/Validation-PaRMMoSaHN), a genome-scale metabolic model of an organism or community that the file does not name: 3 reactions and 2 genes.

reaction | equation | compartment | EC | gene rule | PMID
Chorismate pyruvatemutase | Chorismate -> Prephenate | cytosol | 5.4.99.5 | BPNJPA_08455 | -
L-arogenate:2-oxoglutarate aminotransferase | Oxaloacetate + Pretyrosine <-> L-Aspartate + Prephenate | cytosol | 2.6.1.78 | BPNJPA_14310 | -
L-arogenate:2-oxoglutarate aminotransferase | 2-Oxoglutarate + Pretyrosine <-> L-Glutamate + Prephenate | cytosol | 2.6.1.79 | BPNJPA_14310 | -

Genes: BPNJPA_08455, BPNJPA_14310

Subsystem: L-tyrosine biosynthesis II